A KEGG organism pathway
Organism: Cellulomonas sp. NTE-D12 (Prokaryotes > Bacteria > Actinomycetota > Cellulomonas)
The steps and any description are KEGG's general ones. This genome's genes are matched to them by orthology.
Only part of this genome's gene assignments is listed here.

Reactions:
* 2-Oxo-3-hydroxy-4-phosphobutanoate <=> O-Phospho-4-hydroxy-L-threonine. O-Phospho-4-hydroxy-L-threonine + 2-Oxoglutarate <=> 2-Oxo-3-hydroxy-4-phosphobutanoate + L-Glutamate (R05085, EC 2.6.1.52). Catalysed by phosphoserine aminotransferase: serC (CELD12_05640).
* D-Ribose 5-phosphate + D-Glyceraldehyde 3-phosphate + L-Glutamine => Pyridoxal phosphate. D-Ribose 5-phosphate + D-Glyceraldehyde 3-phosphate + L-Glutamine <=> Pyridoxal phosphate + L-Glutamate + 3 H2O + Orthophosphate (R10089, EC 4.3.3.6). Catalysed by pyridoxal 5'-phosphate synthase pdxS subunit: pdxS (CELD12_17850); pyridoxal 5'-phosphate synthase pdxT subunit: pdxT (CELD12_17880).

The pathway described above: Vitamin B6 metabolism - Cellulomonas sp. NTE-D12
KEGG pathway celn00750
Class: Metabolism > Metabolism of cofactors and vitamins

Modules complete in this genome:
* Pyridoxal phosphate biosynthesis, R5P + glyceraldehyde-3P + glutamine => pyridoxal-P (M00916)
